AGORA2 Staphylococcus aureus M0510: Galactose metabolism
Organism: Staphylococcus aureus M0510
9 reactions and 6 genes.

1. 6-phospho-beta-galactosidase (6PGALSZ), EC 3.2.1.85
   Water + Lactose 6-phosphate ⇌ 6-Phospho-D-galactose + D-glucose  (cytosol)

2. 6-phospho-beta-galactosidase (6PGALSZ2i), EC 3.2.1.85
   Water + Lactose 6-phosphate ⇌ 6-Phospho-D-galactose + beta D-glucose  (cytosol)
   Genes: UIE_RS13005

3. galactose-6-phosphate isomerase (GAL6PI), EC 5.3.1.26
   6-Phospho-D-galactose ⇌ D-Tagatose 6-phosphate  (cytosol)

4. Galactitol-1-phosphate dehydrogenase (GLTPD), EC 1.1.1.251
   Galactitol 1-phosphate + Nicotinamide adenine dinucleotide ⇌ proton + Nicotinamide adenine dinucleotide - reduced + D-Tagatose 6-phosphate  (cytosol)
   Genes: UIE_RS16705

5. Galactokinase (GALK), EC 2.7.1.6
   ATP + D-Galactose → ADP + D-galactopyranose 1-phosphate + proton  (cytosol)

6. UDPglucose-Hexose-1-Phosphate Uridylyltransferase (UGLT), EC 2.7.7.12
   D-galactopyranose 1-phosphate + UDPglucose ⇌ D-Glucose 1-phosphate + UDP-D-galactose(2-)  (cytosol)

7. UTP-Glucose-1-Phosphate Uridylyltransferase (GALU), EC 2.7.7.9
   D-Glucose 1-phosphate + proton + UTP ⇌ Diphosphate + UDPglucose  (cytosol)
   Genes: UIE_RS14500

8. UDPglucose 4-Epimerase (UDPG4E), EC 5.1.3.2
   UDPglucose ⇌ UDP-D-galactose(2-)  (cytosol)
   Genes: UIE_RS16110 or UIE_RS16285

9. Tagatose-bisphosphate aldolase (TGBPA), EC 4.1.2.40
   D-Tagatose 1,6-biphosphate ⇌ Dihydroxyacetone phosphate + Glyceraldehyde 3-phosphate  (cytosol)
   Genes: UIE_RS13020

Genes: UIE_RS13005, UIE_RS14500, UIE_RS16705, UIE_RS13020, UIE_RS16110, UIE_RS16285